Cardiolipin Biosynthesis CL(i-12:0/a-21:0/i-14:0/i-19:0)[rac] (SMP0369894)

Organism: Homo sapiens
Category: Metabolite Pathway / Metabolic

Description:
Cardiolipin (CL) is an important component of the inner mitochondrial membrane where it constitutes about 20% of the total lipid composition. It is essential for the optimal function of numerous enzymes that are involved in mitochondrial energy metabolism (Wikipedia). Cardiolipin biosynthesis occurs mainly in the mitochondria, but there also exists an alternative synthesis route for CDP-diacylglycerol that takes place in the endoplasmic reticulum. This second route may supplement this pathway. All membrane-localized enzymes are coloured dark green in the image. First, dihydroxyacetone phosphate (or glycerone phosphate) from glycolysis is used by the cytosolic enzyme glycerol-3-phosphate dehydrogenase [NAD(+)] to synthesize sn-glycerol 3-phosphate. Second, the mitochondrial outer membrane enzyme glycerol-3-phosphate acyltransferase esterifies an acyl-group to the sn-1 position of sn-glycerol 3-phosphate to form 1-acyl-sn-glycerol 3-phosphate (lysophosphatidic acid or LPA). Third, the enzyme 1-acyl-sn-glycerol-3-phosphate acyltransferase converts LPA into phosphatidic acid (PA or 1,2-diacyl-sn-glycerol 3-phosphate) by esterifying an acyl-group to the sn-2 position of the glycerol backbone. PA is then transferred to the inner mitochondrial membrane to continue cardiolipin synthesis. Fourth, magnesium-dependent phosphatidate cytidylyltransferase catalyzes the conversion of PA into CDP-diacylglycerol. Fifth, CDP-diacylglycerol--glycerol-3-phosphate 3-phosphatidyltransferase synthesizes phosphatidylglycerophosphate (PGP). Sixth, phosphatidylglycerophosphatase and protein-tyrosine phosphatase dephosphorylates PGP to form phosphatidylglycerol (PG). Last, cardiolipin synthase catalyzes the synthesis of cardiolipin by transferring a phosphatidyl group from a second CDP-diacylglycerol to PG. It requires a divalent metal cation cofactor.

Proteins:
Glycerol-3-phosphate dehydrogenase [NAD(+)], cytoplasmic (GPD1, P21695); 1-Acyl-sn-glycerol-3-phosphate acyltransferase epsilon (AGPAT5, Q9NUQ2); Phosphatidate cytidylyltransferase 2 (CDS2, O95674); CDP-diacylglycerol--glycerol-3-phosphate 3-phosphatidyltransferase, mitochondrial (PGS1, Q32NB8); Phosphatidylglycerophosphatase and protein-tyrosine phosphatase 1 (PTPMT1, Q8WUK0); Cardiolipin synthase (CRLS1, Q9UJA2); Glycerol-3-phosphate acyltransferase

Genes in the diagram:
GPAM

Metabolites:
Anteisoheneicosanoyl-CoA; CDP-DG(i-12:0/a-21:0); CDP-DG(i-14:0/i-19:0); Coenzyme A; Cytidine monophosphate; Cytidine triphosphate; Dihydroxyacetone phosphate; Glycerol 3-phosphate; Hydrogen Ion; Isododecanoyl-CoA; LysoPA(i-12:0/0:0); NAD; NADH; PA(i-12:0/a-21:0); PG(16:0/16:0); PGP(i-12:0/a-21:0); Phosphate; Pyrophosphate; Water

Reactions among these elements:
1. Dihydroxyacetone phosphate + NADH => Glycerol 3-phosphate + NAD; enzyme: Glycerol-3-phosphate dehydrogenase [NAD(+)], cytoplasmic (GPD1)
2. Isododecanoyl-CoA + Glycerol 3-phosphate => Coenzyme A + LysoPA(i-12:0/0:0); enzyme: Glycerol-3-phosphate acyltransferase (GPAM)
3. LysoPA(i-12:0/0:0) + Anteisoheneicosanoyl-CoA => PA(i-12:0/a-21:0) + Coenzyme A; enzyme: 1-Acyl-sn-glycerol-3-phosphate acyltransferase epsilon (AGPAT5)
4. Cytidine triphosphate + PA(i-12:0/a-21:0) => Pyrophosphate + CDP-DG(i-12:0/a-21:0); enzyme: Phosphatidate cytidylyltransferase 2 (CDS2)
5. CDP-DG(i-12:0/a-21:0) + Glycerol 3-phosphate => PGP(i-12:0/a-21:0) + Cytidine monophosphate; enzyme: CDP-diacylglycerol--glycerol-3-phosphate 3-phosphatidyltransferase, mitochondrial (PGS1)

References:
PMID 16678169, PMID 21173190, PMID 22409430, PMID 18238778, PMID 16460752, PMID 24549054, PMID 7772607, PMID 14702039, PMID 17974005